Path2Models BMID000000141563: One carbon pool by folate
Organism: Rhodospirillum centenum (strain ATCC 51521 / SW)
25 reactions and 19 genes.
The model assigns no subsystems; reactions are grouped by the KEGG pathway of their KEGG reaction, so a group may be only a fragment of its pathway. Arrows are two-way because the pipeline did not curate directions.

1. 5,10-Methylenetetrahydrofolate:dUMP C-methyltransferase, EC 2.1.1.45
   (6R)-5,10-methylenetetrahydrofolate + dUMP <=> dTMP + dihydrofolate(2-)  (intracellular)
   Genes: RC1_2002 or MetaCyc_GHCM_1982_MONOMER

2. 5,6,7,8-tetrahydrofolate:NAD+ oxidoreductase, EC 1.5.1.3
   H(+) + NADH(2-) + dihydrofolate(2-) <=> (6S)-5,6,7,8-tetrahydrofolate + NAD(+)  (intracellular)
   Genes: RC1_1989

3. dihydrofolate:NAD+ oxidoreductase, EC 1.5.1.3
   H(+) + NADH(2-) + folate <=> dihydrofolate(2-) + NAD(+)  (intracellular)
   Genes: RC1_1989

4. 5,6,7,8-tetrahydrofolate:NADP+ oxidoreductase, EC 1.5.1.3
   H(+) + dihydrofolate(2-) + NADPH <=> NADP(+) + (6S)-5,6,7,8-tetrahydrofolate  (intracellular)
   Genes: RC1_1989 or MetaCyc_GHCM_1969_MONOMER

5. dihydrofolate:NADP+ oxidoreductase, EC 1.5.1.3
   H(+) + NADPH + folate <=> dihydrofolate(2-) + NADP(+)  (intracellular)
   Genes: RC1_1989

6. 5-methyltetrahydrofolate:NADP+ oxidoreductase, EC 1.5.1.20, 1.7.99.5
   H(+) + (6R)-5,10-methylenetetrahydrofolate + NADPH <=> 5-methyltetrahydrofolate(2-) + NADP(+)  (intracellular)
   Genes: RC1_2050

7. 5-methyltetrahydrofolate:NAD+ oxidoreductase, EC 1.5.1.20
   H(+) + NADH(2-) + (6R)-5,10-methylenetetrahydrofolate <=> 5-methyltetrahydrofolate(2-) + NAD(+)  (intracellular)
   Genes: RC1_2050 or MetaCyc_GHCM_2030_MONOMER

8. 5-methyltetrahydrofolate:ferredoxin oxidoreductase, EC 1.5.7.1
   2 H(+) + 2 reduced ferredoxin + (6R)-5,10-methylenetetrahydrofolate <=> 2 oxidized ferredoxin + 5-methyltetrahydrofolate(2-)  (intracellular)
   Genes: RC1_2050

9. Trimethylsulfonium:tetrahydrofolate N-methyltransferase, EC 2.1.1.19
   H(+) + 5-methyltetrahydrofolate(2-) + dimethyl sulfide <=> trimethylsulfonium + (6S)-5,6,7,8-tetrahydrofolate  (intracellular)

10. 10-Formyltetrahydrofolate:5'-phosphoribosylglycinamide formyltransferase, EC 2.1.2.2
   H(+) + N(2)-formyl-N(1)-(5-phospho-D-ribosyl)glycinamide(2-) + (6S)-5,6,7,8-tetrahydrofolate <=> 10-formyltetrahydrofolate(2-) + N(1)-(5-phospho-D-ribosyl)glycinamide(1-)  (intracellular)
   Genes: RC1_1552 or RC1_4071 or RC1_2352 or MetaCyc_GHCM_1533_MONOMER

11. 10-Formyltetrahydrofolate:5'-phosphoribosyl-5-amino-4-imidazolecarboxamide formyltransferase, EC 2.1.2.3
   10-formyltetrahydrofolate(2-) + 5-amino-1-(5-phospho-D-ribosyl)imidazole-4-carboxamide(2-) <=> 5-formamido-1-(5-phospho-D-ribosyl)imidazole-4-carboxamide(2-) + (6S)-5,6,7,8-tetrahydrofolate  (intracellular)
   Genes: RC1_2352 or RC1_1552 or RC1_4071 or MetaCyc_GHCM_2330_MONOMER

12. 5,10-Methylenetetrahydrofolate:glycine hydroxymethyltransferase, EC 2.1.2.1
   (6R)-5,10-methylenetetrahydrofolate + H2O + glycine <=> L-serine + (6S)-5,6,7,8-tetrahydrofolate  (intracellular)
   Genes: RC1_1342 or RC1_3656 or MetaCyc_GHCM_1323_MONOMER

13. S-aminomethyldihydrolipoylprotein:(6S)-tetrahydrofolate aminomethyltransferase (ammonia-forming), EC 2.1.2.10
   NH4(+) + dihydrolipoylprotein + (6R)-5,10-methylenetetrahydrofolate <=> (6S)-5,6,7,8-tetrahydrofolate + S(8)-aminomethyldihydrolipoylprotein  (intracellular)
   Genes: RC1_3656 or RC1_1342

14. 10-Formyltetrahydrofolate amidohydrolase, EC 3.5.1.10
   H2O + 10-formyltetrahydrofolate(2-) <=> H(+) + formate + (6S)-5,6,7,8-tetrahydrofolate  (intracellular)
   Genes: RC1_0137 or MetaCyc_GHCM_127_MONOMER

15. Formate:tetrahydrofolate ligase (ADP-forming), EC 3.5.4.9, 6.3.4.3
   ATP + formate + (6S)-5,6,7,8-tetrahydrofolate <=> 10-formyltetrahydrofolate(2-) + ADP + phosphate  (intracellular)
   Genes: RC1_1552 or RC1_2352 or RC1_4071 or MetaCyc_GHCM_2852_MONOMER

16. 5,10-Methenyltetrahydrofolate 5-hydrolase (decyclizing), EC 3.5.4.9, 6.3.4.3
   H2O + (6R)-5,10-methenyltetrahydrofolate <=> H(+) + 10-formyltetrahydrofolate(2-)  (intracellular)
   Genes: RC1_2876 or MetaCyc_GHCM_2852_MONOMER

17. 10-Formyltetrahydrofolate:L-methionyl-tRNA N-formyltransferase, EC 2.1.2.9
   (6S)-5,6,7,8-tetrahydrofolate + N-formylmethionyl-tRNA(fMet) <=> 10-formyltetrahydrofolate(2-) + Met-tRNA(Met)  (intracellular)
   Genes: RC1_2296

18. R04326, EC 2.1.2.2
   H2O + N(1)-(5-phospho-D-ribosyl)glycinamide(1-) + (6R)-5,10-methenyltetrahydrofolate <=> 2 H(+) + N(2)-formyl-N(1)-(5-phospho-D-ribosyl)glycinamide(2-) + (6S)-5,6,7,8-tetrahydrofolate  (intracellular)
   Genes: RC1_1552 or RC1_4071

19. 5,6,7,8-tetrahydrofolate:NAD+ oxidoreductase, EC 1.5.1.3
   2 H(+) + 2 NADH(2-) + folate <=> (6S)-5,6,7,8-tetrahydrofolate + 2 NAD(+)  (intracellular)
   Genes: RC1_1989

20. 5,10-methylenetetrahydrofolate:NAD+ oxidoreductase, EC 1.5.1.15, 1.5.1.5
   (6R)-5,10-methylenetetrahydrofolate + NAD(+) <=> NADH(2-) + (6R)-5,10-methenyltetrahydrofolate  (intracellular)
   Genes: RC1_2876 or MetaCyc_GHCM_2852_MONOMER

21. 5,10-methylenetetrahydrofolate:NADP+ oxidoreductase, EC 1.5.1.5
   (6R)-5,10-methylenetetrahydrofolate + NADP(+) <=> (6R)-5,10-methenyltetrahydrofolate + NADPH  (intracellular)
   Genes: RC1_2876 or MetaCyc_GHCM_2852_MONOMER

22. S-Aminomethyldihydrolipoylprotein:(6S)-tetrahydrofolate aminomethyltransferase (ammonia-forming), EC 2.1.2.10
   H2O + (6R)-5,10-methenyltetrahydrofolate <=> H(+) + 5-Formyltetrahydrofolate  (intracellular)
   Genes: RC1_3656

23. 5,6,7,8-tetrahydrofolate:NADP+ oxidoreductase, EC 1.5.1.3
   2 H(+) + 2 NADPH + folate <=> 2 NADP(+) + (6S)-5,6,7,8-tetrahydrofolate  (intracellular)
   Genes: RC1_1989

24. 5,10-Methylenetetrahydrofolate:D-alanine 2-hydroxymethyltransferase, EC 2.1.2.7
   D-alanine zwitterion + (6R)-5,10-methylenetetrahydrofolate + H2O <=> 2-methylserine zwitterion + (6S)-5,6,7,8-tetrahydrofolate  (intracellular)
   Genes: RC1_1342 or RC1_3656

25. 5-Methyltetrahydrofolate:L-homocysteine S-methyltransferase, EC 2.1.1.13, 2.1.1.14
   L-methionine zwitterion + (6S)-5,6,7,8-tetrahydrofolate <=> homocysteine zwitterion + 5-methyltetrahydrofolate(2-)  (intracellular)

Genes: RC1_1552, RC1_4071, RC1_2352, MetaCyc_GHCM_1533_MONOMER, MetaCyc_GHCM_2330_MONOMER, RC1_2002, MetaCyc_GHCM_1982_MONOMER, RC1_1342, RC1_3656, MetaCyc_GHCM_1323_MONOMER, RC1_0137, MetaCyc_GHCM_127_MONOMER, RC1_1989, MetaCyc_GHCM_1969_MONOMER, RC1_2050, MetaCyc_GHCM_2030_MONOMER, RC1_2876, MetaCyc_GHCM_2852_MONOMER, RC1_2296